Cardiolipin Biosynthesis CL(10:0/10:0/22:1(9Z)/24:1(11Z)) (PW003685)

Organism: Saccharomyces cerevisiae S288C
Source: YMDB

Proteins:
Probable 1-acyl-sn-glycerol-3-phosphate acyltransferase (SLC1, YDL052C, P33333); Glycerol-3-phosphate O-acyltransferase 1 (GPT1, YBL011W, P32784); Glycerol-3-phosphate O-acyltransferase 2 (GPT2, YKR067W, P36148); Lysophospholipid acyltransferase (ALE1, YOR175C, Q08548); CDP-diacylglycerol--glycerol-3-phosphate 3-phosphatidyltransferase (PGS1, YCL004W, P25578); Phosphatidate cytidylyltransferase (CDS1, YBR029C, P38221); Cardiolipin synthase (CRD1, YDL142C, Q07560); Lipase 5 (TGL5, YOR081C, Q12043); Lipase 4 (TGL4, YKR089C, P36165); Phosphatidylglycerophosphatase GEP4, mitochondrial (GEP4, YHR100C, P38812); Taz1p (N1NWI7); Cld1p (N1P9W4); Mitochondrial distribution and morphology protein 35 (MDM35, YKL053C-A, O60200); Mitochondrial distribution and morphology protein 10 (MDM10, YAL010C, P18409); Maintenance of mitochondrial morphology protein 1 (MMM1, YLL006W, P41800); Mitochondrial distribution and morphology protein 34 (MDM34, YGL219C, P53083); Phosphatidate cytidylyltransferase, mitochondrial (TAM41, YGR046W, P53230); Protein UPS1, mitochondrial (UPS1, YLR193C, Q05776); Lysophosphatidic acid:oleoyl-CoA acyltransferase 1 (LOA1, YPR139C, Q06508); Mitochondrial distribution and morphology protein 12 (MDM12, YOL009C, Q92328)

Metabolites:
Coenzyme A; Glycerol 3-phosphate; Pyrophosphate; LPA(16:0/0:0); Cytidine triphosphate; Palmityl-CoA; Dihydroxyacetone phosphate; Cytidine monophosphate; NADPH; NADP; hexadec-2-enoyl-CoA; palmitoyl-CoA; hydron; water; phosphate; PA(16:0/16:1(9Z)); CL(10:0/10:0/22:1(9Z)/24:1(11Z)); 1-MLCL(0:0/16:0/16:0/16:0); 2-MLCL(16:0/16:0/16:0/0:0); CDP-DG(10:0/10:0); CDP-DG(22:1(9Z)/24:1(11Z)); PA(10:0/10:0); Glycerone phosphate; PG(10:0/10:0); PGP(10:0/10:0)

Reactions of these enzymes among the pathway's metabolites:
1. PA(10:0/10:0) + Hydrogen Ion + Cytidine triphosphate => Pyrophosphate + CDP-DG(10:0/10:0); enzyme: Phosphatidate cytidylyltransferase (CDS1), Phosphatidate cytidylyltransferase, mitochondrial (TAM41)
2. CDP-DG(10:0/10:0) + Glycerol 3-phosphate => PGP(10:0/10:0) + hydron + Cytidine monophosphate; enzyme: CDP-diacylglycerol--glycerol-3-phosphate 3-phosphatidyltransferase (PGS1)
3. PGP(10:0/10:0) + water => phosphate + PG(10:0/10:0); enzyme: Phosphatidylglycerophosphatase GEP4, mitochondrial (GEP4)
4. PG(10:0/10:0) + CDP-DG(22:1(9Z)/24:1(11Z)) => Cytidine monophosphate + Hydrogen Ion + CL(10:0/10:0/22:1(9Z)/24:1(11Z)); enzyme: Cardiolipin synthase (CRD1)
5. CL(10:0/10:0/22:1(9Z)/24:1(11Z)) => 1-MLCL(0:0/16:0/16:0/16:0); enzyme: Cld1p (N1P9W4)
6. 2-MLCL(16:0/16:0/16:0/0:0) => CL(10:0/10:0/22:1(9Z)/24:1(11Z)); enzyme: Taz1p (N1NWI7)